Path2Models BMID000000142384: Valine, leucine and isoleucine biosynthesis
Organism: Eubacterium rectale DSM 17629
24 reactions and 12 genes.
The model assigns no subsystems; reactions are grouped by the KEGG pathway of their KEGG reaction, so a group may be only a fragment of its pathway. Arrows are two-way because the pipeline did not curate directions.

- H2O + citraconate(2-) ⇌ D-erythro-3-methylmalate(2-) in the intracellular. R03898 (EC 4.2.1.35), encoded by EUR_16530 or EUR_16540.
- NADH(2-) + CO(2) + 2-oxobutanoate ⇌ D-erythro-3-methylmalate(2-) + NAD(+) in the intracellular. (2R,3S)-3-methylmalate:NAD+ oxidoreductase (EC 1.1.1.85, 1.1.1.n5), encoded by EUR_14740.
- H(+) + NADH(2-) + (2S)-2-isopropyl-3-oxosuccinate(2-) ⇌ NAD(+) + (2R,3S)-3-isopropylmalate(2-) in the intracellular. 3-Isopropylmalate:NAD+ oxidoreductase (EC 1.1.1.85), encoded by EUR_14740.
- (2R,3S)-3-isopropylmalate(2-) ⇌ 2-isopropylmaleate(2-) + H2O in the intracellular. 3-Isopropylmalate hydro-lyase (EC 4.2.1.33), encoded by EUR_16530 or EUR_16540.
- (2S)-2-isopropylmalate(2-) ⇌ 2-isopropylmaleate(2-) + H2O in the intracellular. 2-Isopropylmalate hydro-lyase (EC 4.2.1.33), encoded by EUR_16530 or EUR_16540.
- H(+) + NADH(2-) + NH4(+) + 4-methyl-2-oxopentanoate ⇌ L-leucine zwitterion + H2O + NAD(+) in the intracellular. L-leucine:NAD+ oxidoreductase (deaminating) (EC 1.4.1.9), encoded by EUR_27500.
- 4-methyl-2-oxopentanoate + L-glutamate ⇌ L-leucine zwitterion + 2-oxoglutarate in the intracellular. L-Leucine:2-oxoglutarate aminotransferase (EC 2.6.1.42, 2.6.1.6, 2.6.1.67), encoded by EUR_27500.
- 3-methyl-2-oxobutanoate + L-glutamate ⇌ L-valine zwitterion + 2-oxoglutarate in the intracellular. L-Valine:2-oxoglutarate aminotransferase (EC 2.6.1.42, 2.6.1.6), encoded by EUR_27500 or EUR_23200.
- 2-oxoglutarate + L-isoleucine zwitterion ⇌ (S)-3-methyl-2-oxovalerate + L-glutamate in the intracellular. L-Isoleucine:2-oxoglutarate aminotransferase (EC 2.6.1.42, 2.6.1.67), encoded by EUR_27500.
- H2O + (S)-3-methyl-2-oxovalerate ⇌ (2R,3R)-2,3-dihydroxy-3-methylpentanoate in the intracellular. (R)-2,3-Dihydroxy-3-methylpentanoate hydro-lyase (EC 4.2.1.9), encoded by EUR_14730.
- H(+) + (R)-3-hydroxy-3-methyl-2-oxopentanoate + NADPH ⇌ (2R,3R)-2,3-dihydroxy-3-methylpentanoate + NADP(+) in the intracellular. (R)-2,3-Dihydroxy-3-methylpentanoate:NADP+ oxidoreductase (isomerizing) (EC 1.1.1.86), encoded by EUR_16580.
- H(+) + 3-hydroxy-3-methyl-2-oxobutanoate + NADPH ⇌ NADP(+) + 2,3-dihydroxy-3-methylbutanoate in the intracellular. (R)-2,3-Dihydroxy-3-methylbutanoate:NADP+ oxidoreductase (isomerizing) (EC 1.1.1.86), encoded by EUR_16580.
- 2,3-dihydroxy-3-methylbutanoate ⇌ H2O + 3-methyl-2-oxobutanoate in the intracellular. 2,3-Dihydroxy-3-methylbutanoate hydro-lyase (EC 4.2.1.9), encoded by EUR_14730.
- H2O + acetyl-CoA(4-) + 3-methyl-2-oxobutanoate ⇌ H(+) + CoA + (2S)-2-isopropylmalate(2-) in the intracellular. acetyl-CoA:3-methyl-2-oxobutanoate C-acetyltransferase (thioester-hydrolysing, carboxymethyl-forming) (EC 2.3.3.13, 4.1.3.12), encoded by EUR_27920.
- 3-methyl-2-oxobutanoate + L-alanine zwitterion ⇌ L-valine zwitterion + pyruvate in the intracellular. L-Valine:pyruvate aminotransferase (EC 2.6.1.66), encoded by EUR_23200 or EUR_27500.
- H(+) + 2-oxobutanoate + pyruvate ⇌ (S)-2-hydroxy-2-ethyl-3-oxobutanoate + CO(2) in the intracellular. pyruvate:2-oxobutanoate acetaldehydetransferase (decarboxylating) (EC 2.2.1.6, 4.1.3.18), encoded by EUR_14720 or EUR_16590 or EUR_22740.
- (S)-2-hydroxy-2-ethyl-3-oxobutanoate ⇌ (R)-3-hydroxy-3-methyl-2-oxopentanoate in the intracellular. (S)-2-Aceto-2-hydroxybutanoate:NADP+ oxidoreductase (isomerizing) (EC 1.1.1.86, 5.4.99.3), encoded by EUR_16580.
- H(+) + 2 pyruvate ⇌ CO(2) + 2-acetyllactate in the intracellular. pyruvate:pyruvate acetaldehydetransferase (decarboxylating) (EC 2.2.1.6, 4.1.3.18), encoded by EUR_14720 or EUR_16590 or EUR_22740.
- 3-hydroxy-3-methyl-2-oxobutanoate ⇌ 2-acetyllactate in the intracellular. 2-Acetolactate methylmutase (EC 1.1.1.86, 5.4.99.3), encoded by EUR_16580.
- H(+) + (2S)-2-isopropyl-3-oxosuccinate(2-) ⇌ CO(2) + 4-methyl-2-oxopentanoate in the intracellular. R01652 (EC 1.1.1.85), encoded by EUR_14740.
- H(+) + NADH(2-) + NH4(+) + 3-methyl-2-oxobutanoate ⇌ L-valine zwitterion + H2O + NAD(+) in the intracellular. L-Valine:NAD+ oxidoreductase(deaminating) (EC 1.4.1.23, 1.4.1.9), encoded by EUR_23200 or EUR_27500.
- H2O + L-isoleucine zwitterion + NAD(+) ⇌ H(+) + NADH(2-) + NH4(+) + (S)-3-methyl-2-oxovalerate in the intracellular. L-Isoleucine:NAD+ oxidoreductase(deaminating) (EC 1.4.1.9), encoded by EUR_27500.
- NH4(+) + 2-oxobutanoate ⇌ L-threonine zwitterion in the intracellular. L-threonine ammonia-lyase (2-oxobutanoate-forming) (EC 4.3.1.19), encoded by EUR_09580.
- H2O + citraconate(2-) ⇌ D-citramalate(2-) in the intracellular. (R)-2-Methylmalate hydro-lyase (EC 4.2.1.35), encoded by EUR_16530 or EUR_16540.

Genes: EUR_09580, EUR_27500, EUR_23200, EUR_16530, EUR_16540, EUR_14740, EUR_16580, EUR_27920, EUR_14730, EUR_14720, EUR_16590, EUR_22740